Lactobacillus plantarum strain A6 (Tjmoutinho/Lactobacillus): Histidine metabolism
Organism: Lactiplantibacillus plantarum
15 reactions and 15 genes.
The model file names no subsystems; reactions are grouped by the subsystem or pathway that their identifiers have in BiGG, VMH, KEGG or MetaCyc, so a group may be only a fragment of its pathway.

1. 5-Amino-2-oxopentanoate:2-oxoglutarate aminotransferase (rxn02320_c), EC 2.6.1.9
   2-Oxoglutarate + L-histidinol-phosphate <-> L-Glutamate + imidazole acetol-phosphate  (cytosol)
   Genes: 1590_._547_._peg_._2334

2. N-Formimino-L-glutamate formiminohydrolase (rxn01639_c), EC 3.5.3.8
   L-Glutamate + Formamide -> H2O + N-Formimino-L-glutamate  (cytosol)
   Genes: 1590_._547_._peg_._2209

3. 5-Formiminotetrahydrofolate:L-glutamate N-formiminotransferase (rxn01641_c), EC 2.1.2.5
   L-Glutamate + 5-Formiminotetrahydrofolate <-> Tetrahydrofolate + N-Formimino-L-glutamate  (cytosol)
   Genes: 1590_._547_._peg_._301

4. 1-(5-phospho-D-ribosyl)-ATP:diphosphate phospho-alpha-D-ribosyl-transferase (rxn00789_c), EC 2.4.2.17
   ATP + PRPP -> PPi + H+ + Phosphoribosyl-ATP  (cytosol)
   Genes: 1590_._547_._peg_._2325

5. Phosphoribosyl-ATP pyrophosphohydrolase (rxn02834_c), EC 3.6.1.31
   H2O + Phosphoribosyl-ATP -> PPi + 2 H+ + Phosphoribosyl-AMP  (cytosol)
   Genes: 1590_._547_._peg_._2332 and 1590_._547_._peg_._2333

6. 1-(5-phospho-D-ribosyl)-AMP 1,6-hydrolase (rxn02835_c), EC 3.5.4.19
   H2O + Phosphoribosyl-AMP <-> phosphoribosylformiminoaicar-phosphate  (cytosol)
   Genes: 1590_._547_._peg_._2332 and 1590_._547_._peg_._2333

7. N-(5'-Phospho-D-ribosylformimino)-5-amino-1- (5''-phospho-D-ribosyl)-4-imidazolecarboxamide ketol-isomerase (rxn03175_c), EC 5.3.1.16
   H+ + phosphoribosylformiminoaicar-phosphate <-> phosphoribulosylformimino-AICAR-phosphate  (cytosol)
   Genes: 1590_._547_._peg_._2330

8. Imidazole-glycerol-3-phosphate synthase (rxn03135_c), EC 2.4.2.-, 4.1.3.-, 4.3.2.10
   L-Glutamine + phosphoribulosylformimino-AICAR-phosphate -> L-Glutamate + 2 H+ + D-erythro-imidazol-glycerol-phosphate + AICAR  (cytosol)
   Genes: 1590_._547_._peg_._2331

9. D-erythro-1-(Imidazol-4-yl)glycerol 3-phosphate hydro-lyase (rxn02473_c), EC 4.2.1.19
   D-erythro-imidazol-glycerol-phosphate -> H2O + imidazole acetol-phosphate  (cytosol)
   Genes: 1590_._547_._peg_._2328 or 1590_._547_._peg_._3052

10. L-Histidinol-phosphate phosphohydrolase (rxn02160_c), EC 3.1.3.15
   H2O + L-histidinol-phosphate -> Phosphate + L-Histidinol  (cytosol)
   Genes: 1590_._547_._peg_._2324

11. L-Histidinol:NAD+ oxidoreductase (rxn02159_c), EC 1.1.1.23
   NAD + L-Histidinol <-> NADH + H+ + L-Histidinal  (cytosol)
   Genes: 1590_._547_._peg_._2327 or 1590_._547_._peg_._2327

12. L-Histidinal:NAD+ oxidoreductase (rxn00863_c), EC 1.1.1.23
   H2O + NAD + L-Histidinal -> NADH + 2 H+ + L-Histidine  (cytosol)
   Genes: 1590_._547_._peg_._2327 or 1590_._547_._peg_._2327

13. beta-Alanyl-N(pai)-methyl-L-histidine hydrolase (rxn02353_c), EC 3.4.13.20, 3.4.13.5
   H2O + Anserine <-> beta-Alanine + 1-Methylhistidine  (cytosol)
   Genes: 1590_._547_._peg_._2544

14. N-Formyl-L-aspartate amidohydrolase (rxn00376_c), EC 3.5.1.15, 3.5.1.8
   H2O + N-Formyl-L-aspartate <-> L-Aspartate + Formate  (cytosol)
   Genes: 1590_._547_._peg_._2291

15. Imidazole acetaldehyde:NAD+ oxidoreductase (rxn02853_c), EC 1.2.1.3
   H2O + NAD + Imidazole acetaldehyde -> NADH + 2 H+ + 4-Imidazoleacetate  (cytosol)
   Genes: 1590_._547_._peg_._1783

Genes: 1590_._547_._peg_._2334, 1590_._547_._peg_._2325, 1590_._547_._peg_._2324, 1590_._547_._peg_._2327, 1590_._547_._peg_._2332, 1590_._547_._peg_._2333, 1590_._547_._peg_._2544, 1590_._547_._peg_._2330, 1590_._547_._peg_._2291, 1590_._547_._peg_._2331, 1590_._547_._peg_._1783, 1590_._547_._peg_._2209, 1590_._547_._peg_._2328, 1590_._547_._peg_._3052, 1590_._547_._peg_._301